One subsystem of AGORA2 Salmonella enterica subsp enterica serovar Enteritidis str 2010K 2599, a genome-scale metabolic model of Salmonella enterica subsp enterica serovar Enteritidis str 2010K 2599, version 2.01: 11 reactions and 20 genes.

1. formamidase, EC 3.5.1.49
   Formamide + H2O → Formate + Ammonium  (cytosol)

2. Formate Dehydrogenase, EC 1.2.1.2
   Formate + NAD+ → CO2 + NADH  (cytosol)
   Genes: YS1_RS0105350 or YS1_RS0105360 or YS1_RS0105355 or (YS1_RS0118925 or YS1_RS0118920) or YS1_RS0118935 or YS1_RS0118930 or YS1_RS0118915

3. Glyoxylate synthase, reversible, EC 2.3.3.9
   CoA + H+ + L-malate ⇌ Acetyl-CoA + glyoxylate + H2O  (cytosol)
   Genes: 1182758.3.2398_44.peg

4. glyoxalate carboligase, EC 4.1.1.47
   2 glyoxylate + H+ → 2-Hydroxy-3-oxopropanoate + CO2  (cytosol)
   Genes: YS1_RS0107055

5. hydroxypyruvate isomerase, EC 5.3.1.22
   3-hydroxypyruvate ⇌ 2-Hydroxy-3-oxopropanoate  (cytosol)
   Genes: YS1_RS0107050 or YS1_RS0108805

6. tartronate semialdehyde reductase irreversible
   2-Hydroxy-3-oxopropanoate + H+ + NADH → D-glycerate + NAD+  (cytosol)
   Genes: YS1_RS0107045 or YS1_RS0117670

7. tartronate semialdehyde reductase, NADP, EC 1.1.1.60
   2-Hydroxy-3-oxopropanoate + H+ + NADPH ⇌ D-glycerate + NADP+  (cytosol)
   Genes: YS1_RS0117670 or YS1_RS0107045

8. Glyoxylate Oxidase
   glyoxylate + H2O + NAD+ → 2 H+ + NADH + oxalate(2-)  (cytosol)
   Genes: YS1_RS0109930

9. lacaldehyde reductase (S-propane-1,2-diol forming), EC 1.1.1.77
   H+ + (S)-lactaldehyde + NADH ⇌ (S)-propane-1,2-diol + NAD+  (cytosol)

10. Phosphoglycolate Phosphatase, EC 3.1.3.18
   2-phosphonatoglycolate(3-) + H2O → glycolate + phosphate  (cytosol)
   Genes: YS1_RS0114620

11. L(+)-tartrate dehydratase, EC 4.2.1.32
   L-tartrate → H2O + Oxaloacetate  (cytosol)
   Genes: YS1_RS0118195 or (YS1_RS24500 or YS1_RS0118200 or YS1_RS0105920)

Genes: YS1_RS0105350, YS1_RS0105360, YS1_RS0105355, YS1_RS0118925, YS1_RS0118920, YS1_RS0118935, YS1_RS0118930, YS1_RS0118915, YS1_RS0107055, YS1_RS0109930, 1182758.3.2398_44.peg, YS1_RS0107050, YS1_RS0108805, YS1_RS0114620, YS1_RS0118195, YS1_RS24500, YS1_RS0118200, YS1_RS0105920, YS1_RS0107045, YS1_RS0117670

Subsystem: Glyoxylate and dicarboxylate metabolism